One subsystem of C_beijerinckii_791 (DriesClose/Validation-PaRMMoSaHN), a genome-scale metabolic model of an organism or community that the file does not name: 13 reactions and 4 genes.

1. Adenosine:phosphate alpha-D-ribosyltransferase, EC 2.4.2.1
   Phosphate + Adenosine <=> Adenine + Ribose 1-phosphate  (cytosol)
   Genes: HFBJIN_09265 or HFBJIN_16220 or HFBJIN_21045

2. Deoxyadenosine:orthophosphate ribosyltransferase, EC 2.4.2.1
   Phosphate + Deoxyadenosine <=> Adenine + deoxyribose-1-phosphate  (cytosol)
   Genes: HFBJIN_09265 or HFBJIN_16220 or HFBJIN_21045

3. Deoxyguanosine:orthophosphate ribosyltransferase, EC 2.4.2.1
   Phosphate + Deoxyguanosine <=> Guanine + deoxyribose-1-phosphate  (cytosol)
   Genes: HFBJIN_09265 or HFBJIN_16220 or HFBJIN_21045

4. guanosine:phosphate alpha-D-ribosyltransferase, EC 2.4.2.1
   Phosphate + Guanosine <=> Ribose 1-phosphate + Guanine  (cytosol)
   Genes: HFBJIN_09265 or HFBJIN_16220 or HFBJIN_21045

5. inosine:phosphate alpha-D-ribosyltransferase, EC 2.4.2.1
   Phosphate + Inosine <=> Ribose 1-phosphate + HYXN  (cytosol)
   Genes: HFBJIN_09265 or HFBJIN_16220 or HFBJIN_21045

6. Deoxyinosine:orthophosphate ribosyltransferase, EC 2.4.2.1
   Phosphate + Deoxyinosine <=> HYXN + deoxyribose-1-phosphate  (cytosol)
   Genes: HFBJIN_09265 or HFBJIN_16220 or HFBJIN_21045

7. deoxyuridine:orthophosphate 2-deoxy-D-ribosyltransferase, EC 2.4.2.1
   Phosphate + Deoxyuridine <=> Uracil + deoxyribose-1-phosphate  (cytosol)
   Genes: HFBJIN_09265 or HFBJIN_16220 or HFBJIN_21045

8. Uridine:phosphate alpha-D-ribosyltransferase, EC 2.4.2.3, 2.4.2.2
   Phosphate + Uridine <=> Uracil + Ribose 1-phosphate  (cytosol)
   Genes: HFBJIN_09265 or HFBJIN_16240

9. purine-nucleoside:phosphate ribosyltransferase, EC 2.4.2.1
   Phosphate + Nebularine <=> Ribose 1-phosphate + Purine  (cytosol)
   Genes: HFBJIN_09265 or HFBJIN_16220 or HFBJIN_21045

10. 5-fluorouridine:phosphate alpha-D-ribosyltransferase, EC 2.4.2.2, 2.4.2.3
   Ribose 1-phosphate + 5-FU <=> Phosphate + 5-Fluorouridine  (cytosol)
   Genes: HFBJIN_09265

11. N-Ribosylnicotinamide:orthophosphate ribosyltransferase, EC 2.4.2.1
   Phosphate + N-Ribosylnicotinamide => H+ + Ribose 1-phosphate + Nicotinamide  (cytosol)
   Genes: HFBJIN_09265 or HFBJIN_16220 or HFBJIN_21045

12. Nicotinate D-ribonucleoside:orthophosphate ribosyltransferase, EC 2.4.2.1
   Phosphate + Nicotinate D-ribonucleoside => H+ + Ribose 1-phosphate + Niacin  (cytosol)
   Genes: HFBJIN_09265 or HFBJIN_16220 or HFBJIN_21045

13. Xanthosine:orthophosphate ribosyltransferase, EC 2.4.2.1
   Phosphate + Xanthosine => Ribose 1-phosphate + XAN  (cytosol)
   Genes: HFBJIN_09265 or HFBJIN_16220 or HFBJIN_21045

Subsystem: nucleoside and nucleotide degradation (archaea)